One subsystem of filtered-Reactions.tbl (DriesClose/Validation-PaRMMoSaHN), a genome-scale metabolic model of an organism or community that the file does not name: 19 reactions and 10 genes.

reaction | equation | compartment | EC | gene rule | PMID
Ethanol:NAD+ oxidoreductase | NAD + Ethanol <=> H+ + NADH + Acetaldehyde | cytosol | 1.1.1.1 | NOEMGP_11310 or NOEMGP_12045 or NOEMGP_12995 | -
propanoyl-CoA:phosphate propanoyltransferase | Phosphate + Propionyl-CoA <=> CoA + Propionyl phosphate | cytosol | 2.3.1.222 | NOEMGP_01585 | -
Glycerol:NAD+ oxidoreductase | NAD + Glycerol <=> H+ + NADH + D-Glyceraldehyde | cytosol | 1.1.1.1 | NOEMGP_01005 or NOEMGP_01010 or NOEMGP_06640 or NOEMGP_11310 or NOEMGP_12045 or NOEMGP_12995 | -
Retinol:NAD+ oxidoreductase | NAD + Retinol <=> H+ + NADH + Retinal | cytosol | 1.1.1.1 | NOEMGP_11310 or NOEMGP_12045 or NOEMGP_12995 | -
Propane-1,3-diol:NAD+ 1-oxidoreductase | H+ + NADH + Propanal <=> NAD + Optal | cytosol | 1.1.1.1 | NOEMGP_11310 or NOEMGP_12045 or NOEMGP_12995 or NOEMGP_14250 or NOEMGP_14885 | -
Phenylethylalcohol:NAD+ oxidoreductase | NAD + 2-phenylethanol <=> H+ + NADH + alpha-Tolualdehyde | cytosol | 1.1.1.1 | NOEMGP_11310 or NOEMGP_12045 or NOEMGP_12995 | -
ATP:branched-chain-fatty-acid 1-phosphotransferase | H+ + ATP + Isobutyrate <=> ADP + 2-Methylpropionyl phosphate | cytosol | 2.7.2.7, 2.7.2.1, 2.7.2.15, 2.7.2.14 | NOEMGP_01590 | -
4-Hydroxyphenylethanol:NAD+ oxidoreductase | NAD + Tyrosol <=> H+ + NADH + 4-Hydroxyphenylacetaldehyde | cytosol | 1.1.1.1 | NOEMGP_11310 or NOEMGP_12045 or NOEMGP_12995 | -
rxn03282 | NAD + 5beta-Cholestane-3alpha,7alpha,26-triol <=> H+ + NADH + 3alpha,7alpha-Dihydroxy-5beta-cholestan-26-al | cytosol | 1.1.1.1 | NOEMGP_11310 or NOEMGP_12045 or NOEMGP_12995 | -
3,4-Dihydroxyphenylethyleneglycol:NAD+ oxidoreductase | NAD + 3,4-Dihydroxyphenylethyleneglycol <=> H+ + NADH + 3,4-Dihydroxymandelaldehyde | cytosol | 1.1.1.1 | NOEMGP_11310 or NOEMGP_12045 or NOEMGP_12995 | -
3-Methylbutanol:NAD(P) oxidoreductase | NAD + Isoamyl alcohol <=> H+ + NADH + 3-Methylbutanal | cytosol | 1.1.1.1 | NOEMGP_11310 or NOEMGP_12045 or NOEMGP_12995 | -
1-hydroxymethylnaphthalene:NAD+ oxidoreductase | NAD + 1-Naphthalenemethanol <=> H+ + NADH + 1-Naphthaldehyde | cytosol | 1.1.1.1 | NOEMGP_11310 or NOEMGP_12045 or NOEMGP_12995 | -
(2-naphthyl)methanol:NAD+ oxidoreductase | NAD + (2-Naphthyl)methanol <=> H+ + NADH + 2-Naphthaldehyde | cytosol | 1.1.1.1 | NOEMGP_11310 or NOEMGP_12045 or NOEMGP_12995 | -
Trichloroethanol:NAD+ oxidoreductase | H+ + NADH + Chloral hydrate => H2O + NAD + Trichloroethanol | cytosol | 1.1.1.1 | NOEMGP_11310 or NOEMGP_12045 or NOEMGP_12995 | -
alcophosphamide:NAD+ oxidoreductase | H+ + NADH + Aldophosphamide <=> NAD + Alcophosphamide | cytosol | 1.1.1.1 | NOEMGP_11310 or NOEMGP_12045 or NOEMGP_12995 | -
2-phenyl-1,3-propanediol monocarbamate:NAD+ oxidoreductase | NAD + 2-Phenyl-1,3-propanediol monocarbamate <=> H+ + NADH + 3-Carbamoyl-2-phenylpropionaldehyde | cytosol | 1.1.1.1 | NOEMGP_11310 or NOEMGP_12045 or NOEMGP_12995 | -
4-hydroxy-5-phenyltetrahydro-1,3-oxazin-2-one:NAD+ oxidoreductase | NAD + 4-Hydroxy-5-phenyltetrahydro-1,3-oxazin-2-one <=> H+ + NADH + 5-Phenyl-1,3-oxazinane-2,4-dione | cytosol | 1.1.1.1 | NOEMGP_11310 or NOEMGP_12045 or NOEMGP_12995 | -
trans-3-Chloro-2-propene-1-ol:NAD+ oxidoreductase | NAD + trans-3-Chloro-2-propene-1-ol <=> H+ + NADH + 3-Chloroallyl aldehyde | cytosol | 1.1.1.1 | NOEMGP_11310 or NOEMGP_12045 or NOEMGP_12995 | -
cis-3-Chloro-2-propene-1-ol:NAD+ oxidoreductase | NAD + cis-3-Chloro-2-propene-1-ol <=> H+ + NADH + cis-3-Chloroallyl aldehyde | cytosol | 1.1.1.1 | NOEMGP_11310 or NOEMGP_12045 or NOEMGP_12995 | -

Genes: NOEMGP_11310, NOEMGP_12045, NOEMGP_12995, NOEMGP_01585, NOEMGP_01005, NOEMGP_01010, NOEMGP_06640, NOEMGP_14250, NOEMGP_14885, NOEMGP_01590

Subsystem: (S)-propane-1,2-diol degradation